Model Exported from COBRA Toolbox (emilpaulitz/PCM): MetaCyc:phylloquinol biosynthesis
Organism: an organism or community that the file does not name
3 reactions and 1 gene.

1. phytyl-diphosphate:2-carboxy-1,4-naphthoquinone phytyltransferase, EC 2.5.1.130
   [PR010401] Phytyl_diphosphate + 2-Carboxy-1,4-naphthoquinone -> CO2, carbon dioxide + Diphosphate, Pyrophosphate + 2-Phytyl-1,4-naphthoquinone  (chloroplast)
   Note: Evidence and GPR from Uniprot or BRENDA

2. NADPH:demethylphylloquinone oxidoreductase, EC 1.6.5.12
   Nicotinamide adenine dinucleotide phosphate - reduced + H+, proton + 2-Phytyl-1,4-naphthoquinone <-> Nicotinamide adenine dinucleotide phosphate + Demethylphylloquinol  (chloroplast)
   Genes: HYC85_001951

3. S-adenosyl-L-methionine:2-phytyl-1,4-naphthoquinol C-methyltransferase, EC 2.1.1.329
   S-Adenosylmethionine + Demethylphylloquinol <-> Adenosylhomocysteine + H+, proton + Phylloquinol  (chloroplast)